Reactions with no subsystem in Isoptericola variabilis 225
Subsystem of EMBL GEMs Isoptericola variabilis 225, a genome-scale metabolic model of Isoptericola variabilis 225. It holds 15 reactions and 7 genes.

1. Arsenate reductase (thioredoxin) (ASR2), EC 1.20.4.4
   Arsenate + Reduced thioredoxin → Arsenite + H2O + Oxidized thioredoxin  (cytosol)
   Genes: WP_013837412.1

2. 4 carboxymuconolactone decarboxylase (CMLDC), EC 4.1.1.44
   4-Carboxymuconolactone → CO2 + H+ + 5-Oxo-4,5-dihydrofuran-2-acetate  (cytosol)

3. HOPNTAL3, EC 4.1.3.39
   4-Hydroxy-2-oxopentanoate → Acetaldehyde + Pyruvate  (cytosol)

4. Acetohydroxy acid isomeroreductase (KARA1i), EC 1.1.1.86
   (S)-2-Acetolactate + H+ + NADPH → (R)-2,3-Dihydroxy-3-methylbutanoate + NADP+  (cytosol)
   Genes: WP_013839293.1

5. 3-ketoacyl-CoA thiolase (KAT2), EC 2.3.1.9
   3-Oxohexanoyl-CoA + CoA → Acetyl-CoA + Butanoyl-CoA  (cytosol)
   Genes: WP_013837528.1 or WP_013838898.1

6. 3-ketoacyl-CoA thiolase (KAT3), EC 2.3.1.9
   3-Oxooctanoyl-CoA + CoA → Acetyl-CoA + Hexanoyl-CoA (n-C6:0CoA)  (cytosol)
   Genes: WP_013837528.1 or WP_013838898.1

7. 3-ketoacyl-CoA thiolase (KAT4), EC 2.3.1.9
   3-Oxodecanoyl-CoA + CoA → Acetyl-CoA + Octanoyl-CoA (n-C8:0CoA)  (cytosol)
   Genes: WP_013837528.1 or WP_013838898.1

8. 3-ketoacyl-CoA thiolase (KAT5), EC 2.3.1.9
   3-Oxododecanoyl-CoA + CoA → Acetyl-CoA + Decanoyl-CoA (n-C10:0CoA)  (cytosol)
   Genes: WP_013837528.1 or WP_013838898.1

9. 3-ketoacyl-CoA thiolase (KAT6), EC 2.3.1.9
   3-Oxotetradecanoyl-CoA + CoA → Acetyl-CoA + Dodecanoyl-CoA (n-C12:0CoA)  (cytosol)
   Genes: WP_013837528.1 or WP_013838898.1

10. 3-ketoacyl-CoA thiolase (KAT7), EC 2.3.1.9
   3-Oxohexadecanoyl-CoA + CoA → Acetyl-CoA + Tetradecanoyl-CoA (n-C14:0CoA)  (cytosol)
   Genes: WP_013837528.1 or WP_013838898.1

11. Nicotinate phosphoribosyltransferase (NCTPPRT)
   Nicotinate D-ribonucleotide + Diphosphate ⇌ H+ + Nicotinate + 5-Phospho-alpha-D-ribose 1-diphosphate  (cytosol)
   Genes: WP_013838199.1

12. Phosphoglycerate mutase (PGM_1), EC 5.4.2.12
   3-Phospho-D-glycerate ⇌ D-Glycerate 2-phosphate  (cytosol)
   Genes: WP_013839179.1

13. PPGKr, EC 3.1.3.9
   D-Glucose 6-phosphate + H2O → D-Glucose + Phosphate  (cytosol)
   Genes: WP_013839007.1

14. SCYSSL (SCYSSL_1)
   2 Reduced glutathione + S-Sulfo-L-cysteine ⇌ L-Cysteine + Oxidized glutathione + H+ + Sulfite  (cytosol)

15. Biomass reaction (Growth)
   0.000215957 10-Formyltetrahydrofolate + 0.497466 L-Alanine + 0.000215957 S-Adenosyl-L-methionine + 0.286451 L-Arginine + 0.233442 L-Asparagine + 0.233442 L-Aspartate + 52.4155 ATP + 0.00504062 Calcium + 0.00504062 Chloride + 0.000557809 CoA + 9.68419e-05 Co2+ + 0.129292 CTP + 0.000686609 Cu2+ + 0.0886878 L-Cysteine + 0.0253397 DATP + 0.0261638 DCTP + 0.0261638 DGTP + 0.0253397 DTTP + 0.000215957 FAD + 0.00650293 Fe2+ + 0.00756142 Fe3+ + 0.254849 L-Glutamine + 0.254849 L-Glutamate + 0.59329 Glycine + 0.208303 GTP + 47.0666 H2O + 0.0917461 L-Histidine + 0.281354 L-Isoleucine + 0.189029 Potassium + 0.436303 L-Leucine + 0.332324 L-Lysine + 0.148832 L-Methionine + 0.00840103 Magnesium + 0.000215957 5,10-Methylenetetrahydrofolate + 0.000669178 Mn2+ + 9.68419e-05 Menaquinol 8 + 0.00177318 NAD+ + 0.000432883 NADP+ + 0.179414 L-Phenylalanine + 0.214074 L-Proline + 0.000215957 Pyridoxal 5'-phosphate + 0.000215957 Riboflavin + 0.208977 L-Serine + 0.004201 Sulfate + 0.000215957 5,6,7,8-Tetrahydrofolate + 0.000215957 Thiamine diphosphate + 0.245675 L-Threonine + 0.0550478 L-Tryptophan + 0.133541 L-Tyrosine + 0.0968419 Undecaprenyl-diphospho-N-acetylmuramoyl-(N-acetylglucosamine)-L-ala-D-glu-meso-2,6-diaminopimeloyl-D-ala-D-ala + 0.139553 UTP + 0.409798 L-Valine + 0.000330231 Zinc → 52.2462 ADP + 52.2462 H+ + 52.242 Phosphate + 0.749462 Diphosphate  (cytosol)

Genes: WP_013837412.1, WP_013839293.1, WP_013837528.1, WP_013838898.1, WP_013838199.1, WP_013839179.1, WP_013839007.1